Pathway: Biosynthesis of secondary metabolites - Aequorivita ciconiae (part 2 of 2)
KEGG pathway aev01110
Organism: Aequorivita ciconiae (Prokaryotes > Bacteria > Bacteroidota > Aequorivita)
The steps and any description are KEGG's general ones. This genome's genes are matched to them by orthology.

Further reactions
  L-Aspartate <=> Oxaloacetate. L-Aspartate + 2-Oxoglutarate <=> Oxaloacetate + L-Glutamate (R00355, EC 2.6.1.1). Catalysed by aspartate aminotransferase: EI546_00425, EI546_14535.
  Oxaloacetate <=> Phosphoenolpyruvate. ATP + Oxaloacetate <=> ADP + Phosphoenolpyruvate + CO2 (R00341, EC 4.1.1.49). Catalysed by phosphoenolpyruvate carboxykinase (ATP): pckA (EI546_11715).
  Pyruvate <=> Phosphoenolpyruvate. ATP + Pyruvate <=> ADP + Phosphoenolpyruvate (R00200, EC 2.7.1.40). Catalysed by pyruvate kinase: pyk (EI546_12130).
  Pyruvate <=> Acetyl-CoA. Pyruvate + CoA + NAD+ <=> Acetyl-CoA + CO2 + NADH + H+ (R00209, EC 1.2.1.104). Catalysed by pyruvate dehydrogenase E1 component subunit alpha: pdhA (EI546_08385); pyruvate dehydrogenase E1 component subunit beta: EI546_13515; dihydrolipoyl dehydrogenase: lpdA; pyruvate dehydrogenase E2 component (dihydrolipoyllysine-residue acetyltransferase): EI546_08380.
  3,4-Dihydroxy-L-phenylalanine <=> Dopamine. 3,4-Dihydroxy-L-phenylalanine <=> Dopamine + CO2 (R02080, EC 4.1.1.28). Catalysed by aromatic-L-amino-acid/L-tryptophan decarboxylase: EI546_08650.
  Dopamine <=> 3,4-Dihydroxyphenylacetaldehyde. Dopamine + H2O + Oxygen <=> 3,4-Dihydroxyphenylacetaldehyde + Ammonia + Hydrogen peroxide (R04300, EC 1.4.3.4). Catalysed by monoamine oxidase: EI546_01425.
  L-Tyrosine <=> 3-(4-Hydroxyphenyl)pyruvate. L-Tyrosine + 2-Oxoglutarate <=> 3-(4-Hydroxyphenyl)pyruvate + L-Glutamate (R00734, EC 2.6.1.1). Catalysed by aspartate aminotransferase: EI546_00425, EI546_14535.
  L-Tyrosine <=> Tyramine. L-Tyrosine <=> Tyramine + CO2 (R00736, EC 4.1.1.28). Catalysed by aromatic-L-amino-acid/L-tryptophan decarboxylase: EI546_08650.
  Dimethylallyl diphosphate <=> tRNA containing 6-isopentenyladenosine. Dimethylallyl diphosphate + tRNA adenine <=> Diphosphate + tRNA containing 6-isopentenyladenosine (R01122, EC 2.5.1.75). Catalysed by tRNA dimethylallyltransferase: miaA (EI546_01030).
  L-Valine <=> 3-Methyl-2-oxobutanoic acid. L-Valine + H2O + NAD+ <=> 3-Methyl-2-oxobutanoic acid + Ammonia + NADH + H+ (R01434, EC 1.4.1.9). Catalysed by leucine dehydrogenase: EI546_00310.
  L-Isoleucine <=> (S)-3-Methyl-2-oxopentanoic acid. L-Isoleucine + NAD+ + H2O <=> (S)-3-Methyl-2-oxopentanoic acid + Ammonia + NADH + H+ (R02196, EC 1.4.1.9). Catalysed by leucine dehydrogenase: EI546_00310.
  2-Oxoglutarate <=> Succinyl-CoA. 2-Oxoglutarate + CoA + NAD+ <=> Succinyl-CoA + CO2 + NADH + H+ (R08549, EC 1.2.1.105). Catalysed by 2-oxoglutarate dehydrogenase E1 component: EI546_12580; dihydrolipoyl dehydrogenase: lpdA; 2-oxoglutarate dehydrogenase E2 component (dihydrolipoamide succinyltransferase): EI546_05255, odhB (EI546_12585), EI546_14220.
  Uroporphyrinogen I <=> Coproporphyrinogen I. Uroporphyrinogen I <=> Coproporphyrinogen I + 4 CO2 (R04972, EC 4.1.1.37). Catalysed by uroporphyrinogen decarboxylase: hemE.
  Protoporphyrin <=> Magnesium protoporphyrin. ATP + Protoporphyrin + Magnesium cation + H2O <=> ADP + Orthophosphate + Magnesium protoporphyrin + 2 H+ (R03877, EC 6.6.1.1). Catalysed by magnesium chelatase subunit I: EI546_00830.
  Heme <=> Heme O. Heme + H2O + trans,trans-Farnesyl diphosphate <=> Heme O + Diphosphate (R07411, EC 2.5.1.141). Catalysed by heme o synthase: cyoE (EI546_09485).
  Heme O <=> Heme A. Heme O + H2O + 2 Acceptor <=> Heme A + 2 Reduced acceptor (R07412, EC 1.17.99.9). Catalysed by heme a synthase: EI546_03080.
  3-Phospho-D-glycerate <=> 3-Phospho-D-glyceroyl phosphate. ATP + 3-Phospho-D-glycerate <=> ADP + 3-Phospho-D-glyceroyl phosphate (R01512, EC 2.7.2.3). Catalysed by phosphoglycerate kinase: EI546_10970.
  3-Phospho-D-glycerate <=> 3-Phosphonooxypyruvate. 3-Phospho-D-glycerate + NAD+ <=> 3-Phosphonooxypyruvate + NADH + H+ (R01513, EC 1.1.1.95). Catalysed by D-3-phosphoglycerate dehydrogenase / 2-oxoglutarate reductase: EI546_01145, EI546_11535.
  L-Serine <=> Pyruvate. L-Serine <=> Pyruvate + Ammonia (R00220, EC 4.3.1.17). Catalysed by L-serine dehydratase: EI546_06075.
  O-Phospho-L-serine <=> 3-Phosphonooxypyruvate. O-Phospho-L-serine + 2-Oxoglutarate <=> 3-Phosphonooxypyruvate + L-Glutamate (R04173, EC 2.6.1.52). Catalysed by phosphoserine aminotransferase: serC (EI546_01150).
  L-Serine <=> L-Cysteine. L-Serine + Hydrogen sulfide <=> L-Cysteine + H2O (R00891, EC 4.2.1.22). Catalysed by cystathionine beta-synthase: EI546_04390, EI546_14975.
  L-Serine <=> L-Cystathionine. L-Serine + L-Homocysteine <=> L-Cystathionine + H2O (R01290, EC 4.2.1.22). Catalysed by cystathionine beta-synthase: EI546_04390, EI546_14975.
  L-Cystathionine <=> L-Homocysteine. L-Cystathionine + H2O <=> L-Homocysteine + Ammonia + Pyruvate (R01286, EC 4.4.1.13). Catalysed by cysteine-S-conjugate beta-lyase: EI546_02295, EI546_12340.
  2-Oxo-5-methylthiopentanoic acid <=> Homomethionine. 2-Oxo-5-methylthiopentanoic acid + L-Amino acid <=> Homomethionine + 2-Oxo acid (R08622, EC 2.6.1.-). Catalysed by branched-chain amino acid aminotransferase: EI546_04180, EI546_09180.
  2-Phospho-D-glycerate <=> Phosphoenolpyruvate. 2-Phospho-D-glycerate <=> Phosphoenolpyruvate + H2O (R00658, EC 4.2.1.11). Catalysed by enolase 1/2/3: EI546_07325.
  2-Phospho-D-glycerate <=> 3-Phospho-D-glycerate (R01518, EC 5.4.2.12). Catalysed by 2,3-bisphosphoglycerate-independent phosphoglycerate mutase: EI546_05215.
  Ammonia <=> L-Glutamine. L-Glutamine + H2O <=> L-Glutamate + Ammonia (R00256, EC 3.5.1.2, 6.3.5.5). Catalysed by glutaminase: EI546_04510; carbamoyl-phosphate synthase large subunit: EI546_15635; carbamoyl-phosphate synthase small subunit: EI546_07335.
  L-Proline <=> (S)-1-Pyrroline-5-carboxylate. L-Proline + Quinone <=> (S)-1-Pyrroline-5-carboxylate + Hydroquinone (R01253, EC 1.5.5.2). Catalysed by proline dehydrogenase: EI546_03960.
  Links D-Glyceraldehyde and D-Glycerate. D-Glyceraldehyde + NAD+ + H2O <=> D-Glycerate + NADH + H+ (R01752, EC 1.2.1.3). Catalysed by aldehyde dehydrogenase (NAD+): EI546_13930.
  CDP-diacylglycerol <=> Phosphatidylserine. CDP-diacylglycerol + L-Serine <=> CMP + Phosphatidylserine (R01800, EC 2.7.8.8). Catalysed by CDP-diacylglycerol---serine O-phosphatidyltransferase: EI546_06845.
  Phosphatidylserine <=> Phosphatidylethanolamine. Phosphatidylserine <=> Phosphatidylethanolamine + CO2 (R02055, EC 4.1.1.65). Catalysed by phosphatidylserine decarboxylase: EI546_00450.
  Phosphatidate <=> CDP-diacylglycerol. CTP + Phosphatidate <=> Diphosphate + CDP-diacylglycerol (R01799, EC 2.7.7.41). Catalysed by phosphatidate cytidylyltransferase: EI546_00455.
  Phosphatidate <=> 1-Acyl-sn-glycerol 3-phosphate. Phosphatidate + CoA <=> 1-Acyl-sn-glycerol 3-phosphate + Acyl-CoA (R02241, EC 2.3.1.51). Catalysed by 1-acyl-sn-glycerol-3-phosphate acyltransferase: EI546_10235, EI546_12175.
  1,2-Diacyl-sn-glycerol <=> Phosphatidate. ATP + 1,2-Diacyl-sn-glycerol <=> ADP + Phosphatidate (R02240, EC 2.7.1.107). Catalysed by diacylglycerol kinase (ATP): EI546_00805, EI546_15465.
  ADP <=> ATP. ATP + NDP <=> ADP + Nucleoside triphosphate (R00331, EC 2.7.4.6). Catalysed by nucleoside-diphosphate kinase: EI546_16030.
  L-Ornithine <=> L-Glutamate 5-semialdehyde. L-Ornithine + 2-Oxoglutarate <=> L-Glutamate 5-semialdehyde + L-Glutamate (R00667, EC 2.6.1.13). Catalysed by ornithine--oxo-acid transaminase: rocD (EI546_06150).
  S-Adenosylmethioninamine + Putrescine <=> Spermidine. S-Adenosylmethioninamine + Putrescine <=> 5'-Methylthioadenosine + Spermidine (R01920, EC 2.5.1.16). Catalysed by spermidine synthase: EI546_14750.
  sn-Glycerol 3-phosphate <=> Glycerone phosphate. sn-Glycerol 3-phosphate + NAD+ <=> Glycerone phosphate + NADH + H+ (R00842, EC 1.1.1.94). Catalysed by glycerol-3-phosphate dehydrogenase (NAD(P)+): EI546_12290.
  sn-Glycerol 3-phosphate <=> Glycerone phosphate. sn-Glycerol 3-phosphate + NADP+ <=> Glycerone phosphate + NADPH + H+ (R00844, EC 1.1.1.94). Catalysed by glycerol-3-phosphate dehydrogenase (NAD(P)+): EI546_12290.
  D-Ribulose 5-phosphate <=> D-Xylulose 5-phosphate (R01529, EC 5.1.3.1). Catalysed by ribulose-phosphate 3-epimerase: EI546_07755, rpe (EI546_15760).
  2-Polyprenyl-6-methoxy-1,4-benzoquinone <=> 2-Polyprenyl-3-methyl-6-methoxy-1,4-benzoquinone. 2-Polyprenyl-6-methoxy-1,4-benzoquinone + S-Adenosyl-L-methionine <=> 2-Polyprenyl-3-methyl-6-methoxy-1,4-benzoquinone + S-Adenosyl-L-homocysteine (R08774). Catalysed by demethylmenaquinone methyltransferase / 2-methoxy-6-polyprenyl-1,4-benzoquinol methylase: ubiE.
  D-Fructose 6-phosphate <=> D-Fructose 1,6-bisphosphate. ATP + D-Fructose 6-phosphate <=> ADP + D-Fructose 1,6-bisphosphate (R00756, EC 2.7.1.11). Catalysed by 6-phosphofructokinase 1: pfkA (EI546_15115).
  D-Fructose 1,6-bisphosphate <=> Glycerone phosphate + D-Glyceraldehyde 3-phosphate (R01068, EC 4.1.2.13). Catalysed by fructose-bisphosphate aldolase, class I: EI546_15765; fructose-bisphosphate aldolase, class II: EI546_14490.
  D-Glyceraldehyde 3-phosphate <=> Glycerone phosphate (R01015, EC 5.3.1.1). Catalysed by triosephosphate isomerase (TIM): EI546_00550.
  D-Glyceraldehyde 3-phosphate <=> 3-Phospho-D-glyceroyl phosphate. D-Glyceraldehyde 3-phosphate + Orthophosphate + NAD+ <=> 3-Phospho-D-glyceroyl phosphate + NADH + H+ (R01061, EC 1.2.1.12). Catalysed by glyceraldehyde 3-phosphate dehydrogenase (phosphorylating): gap (EI546_00390), EI546_03130, gap (EI546_15120).
  D-Glyceraldehyde 3-phosphate + D-Fructose 6-phosphate <=> D-Erythrose 4-phosphate + D-Xylulose 5-phosphate. D-Fructose 6-phosphate + D-Glyceraldehyde 3-phosphate <=> D-Erythrose 4-phosphate + D-Xylulose 5-phosphate (R01067, EC 2.2.1.1). Catalysed by transketolase: EI546_06780, EI546_06785, tkt (EI546_15785).
  D-Glyceraldehyde 3-phosphate + Sedoheptulose 7-phosphate <=> D-Xylulose 5-phosphate + D-Ribose 5-phosphate. Sedoheptulose 7-phosphate + D-Glyceraldehyde 3-phosphate <=> D-Ribose 5-phosphate + D-Xylulose 5-phosphate (R01641, EC 2.2.1.1). Catalysed by transketolase: EI546_06780, EI546_06785, tkt.
  D-Ribose 5-phosphate <=> 5-Phospho-alpha-D-ribose 1-diphosphate. ATP + D-Ribose 5-phosphate <=> AMP + 5-Phospho-alpha-D-ribose 1-diphosphate (R01049, EC 2.7.6.1). Catalysed by ribose-phosphate pyrophosphokinase: EI546_11670.
  D-Ribose 5-phosphate <=> D-Ribulose 5-phosphate (R01056, EC 5.3.1.6). Catalysed by ribose 5-phosphate isomerase B: EI546_11390, EI546_15790.
  D-Glyceraldehyde 3-phosphate + Sedoheptulose 7-phosphate <=> D-Erythrose 4-phosphate + D-Fructose 6-phosphate. Sedoheptulose 7-phosphate + D-Glyceraldehyde 3-phosphate <=> D-Erythrose 4-phosphate + D-Fructose 6-phosphate (R08575, EC 2.2.1.2). Catalysed by transaldolase: fsa (EI546_03000), tal (EI546_15795).
  D-Fructose 6-phosphate <=> D-Fructose 1,6-bisphosphate. D-Fructose 1,6-bisphosphate + H2O <=> D-Fructose 6-phosphate + Orthophosphate (R00762, EC 3.1.3.11). Catalysed by fructose-1,6-bisphosphatase I: EI546_11135.
  2-Oxoadipate <=> Glutaryl-CoA. 2-Oxoadipate + CoA + NAD+ <=> Glutaryl-CoA + CO2 + NADH + H+ (R01933, EC 1.2.1.-). Catalysed by dihydrolipoyl dehydrogenase: lpdA; 2-oxoglutarate dehydrogenase E2 component (dihydrolipoamide succinyltransferase): EI546_05255, odhB, EI546_14220.
  Glutaryl-CoA <=> Crotonoyl-CoA. Glutaryl-CoA + Electron-transferring flavoprotein <=> Crotonoyl-CoA + Reduced electron-transferring flavoprotein + CO2 (R02488, EC 1.3.8.6). Catalysed by glutaryl-CoA dehydrogenase: EI546_08795, EI546_13025.
  L-Arginine <=> Agmatine. L-Arginine <=> Agmatine + CO2 (R00566, EC 4.1.1.19). Catalysed by arginine decarboxylase: EI546_09250.
  N1-(3-Aminopropyl)agmatine <=> Spermidine. N1-(3-Aminopropyl)agmatine + H2O <=> Spermidine + Urea (R10347, EC 3.5.3.24). Catalysed by N1-aminopropylagmatine ureohydrolase: speB (EI546_09245).
  Propanoyl-CoA <=> (S)-Methylmalonyl-CoA. ATP + Propanoyl-CoA + HCO3- <=> ADP + Orthophosphate + (S)-Methylmalonyl-CoA (R01859, EC 6.4.1.3). Catalysed by propionyl-CoA carboxylase alpha subunit: accC (EI546_06120); propionyl-CoA carboxylase beta subunit: EI546_06125.
  Isocitrate <=> Oxalosuccinate. Isocitrate + NADP+ <=> Oxalosuccinate + NADPH + H+ (R01899, EC 1.1.1.42). Catalysed by isocitrate dehydrogenase: EI546_03175.
  Oxalosuccinate <=> 2-Oxoglutarate. Oxalosuccinate <=> 2-Oxoglutarate + CO2 (R00268, EC 1.1.1.42). Catalysed by isocitrate dehydrogenase: EI546_03175.
  (S)-Malate <=> Oxaloacetate. (S)-Malate + Quinone <=> Oxaloacetate + Hydroquinone (R00361, EC 1.1.5.4). Catalysed by malate dehydrogenase (quinone): mqo (EI546_03255).
  (S)-Malate <=> Fumarate. (S)-Malate <=> Fumarate + H2O (R01082, EC 4.2.1.2). Catalysed by fumarate hydratase, class II: fumC (EI546_00860).
  D-Glucose 1-phosphate <=> alpha-D-Glucose 6-phosphate (R00959, EC 5.4.2.2). Catalysed by phosphoglucomutase: EI546_15560.
  alpha-D-Glucose 6-phosphate <=> beta-D-Glucose 6-phosphate (R02739, EC 5.3.1.9). Catalysed by glucose-6-phosphate isomerase: EI546_15820.
  beta-D-Glucose 6-phosphate <=> D-Glucono-1,5-lactone 6-phosphate. beta-D-Glucose 6-phosphate + NADP+ <=> D-Glucono-1,5-lactone 6-phosphate + NADPH + H+ (R02736, EC 1.1.1.363, 1.1.1.49). Catalysed by glucose-6-phosphate 1-dehydrogenase: zwf (EI546_15810).
  D-Glucono-1,5-lactone 6-phosphate <=> 6-Phospho-D-gluconate. D-Glucono-1,5-lactone 6-phosphate + H2O <=> 6-Phospho-D-gluconate (R02035, EC 3.1.1.31). Catalysed by 6-phosphogluconolactonase: pgl (EI546_15815).
  6-Phospho-D-gluconate <=> D-Ribulose 5-phosphate. 6-Phospho-D-gluconate + NADP+ <=> D-Ribulose 5-phosphate + CO2 + NADPH + H+ (R01528, EC 1.1.1.44). Catalysed by 6-phosphogluconate dehydrogenase: gndA (EI546_15805).
  6-Phospho-D-gluconate <=> D-Ribulose 5-phosphate. 6-Phospho-D-gluconate + NAD+ <=> D-Ribulose 5-phosphate + CO2 + NADH + H+ (R10221, EC 1.1.1.343). Catalysed by 6-phosphogluconate dehydrogenase: gndA.
  beta-D-Glucose 6-phosphate <=> D-Glucono-1,5-lactone 6-phosphate. beta-D-Glucose 6-phosphate + NAD+ <=> D-Glucono-1,5-lactone 6-phosphate + NADH + H+ (R10907, EC 1.1.1.363). Catalysed by glucose-6-phosphate 1-dehydrogenase: zwf.
  alpha-D-Glucose 6-phosphate <=> beta-D-Fructose 6-phosphate (R02740, EC 5.3.1.9). Catalysed by glucose-6-phosphate isomerase: EI546_15820.
  alpha-D-Glucose 6-phosphate <=> D-Fructose 6-phosphate (R13199, EC 5.3.1.9). Catalysed by glucose-6-phosphate isomerase: EI546_15820.
  D-Glucose 1-phosphate <=> D-Glucose 6-phosphate (R08639, EC 5.4.2.2). Catalysed by phosphoglucomutase: EI546_15560.
  D-Glucose 6-phosphate <=> D-Fructose 6-phosphate (R00771, EC 5.3.1.9). Catalysed by glucose-6-phosphate isomerase: EI546_15820.
  Succinate <=> Succinyl-CoA. ATP + Succinate + CoA <=> ADP + Orthophosphate + Succinyl-CoA (R00405, EC 6.2.1.5). Catalysed by succinyl-CoA synthetase alpha subunit: sucD (EI546_02230); succinyl-CoA synthetase beta subunit: EI546_00195.
  Succinate <=> Fumarate. Quinone + Succinate <=> Hydroquinone + Fumarate (R02164, EC 1.3.5.1). Catalysed by succinate dehydrogenase flavoprotein subunit: EI546_11980; succinate dehydrogenase iron-sulfur subunit: EI546_11975; succinate dehydrogenase cytochrome b subunit: EI546_11985.
  L-Threonine <=> Glycine. L-Threonine <=> Glycine + Acetaldehyde (R00751, EC 4.1.2.48). Catalysed by threonine aldolase: EI546_04340.
  Links Echinenone and 3'-Hydroxyechinenone. Echinenone + 2 Reduced ferredoxin + H+ + Oxygen <=> 3'-Hydroxyechinenone + 2 Oxidized ferredoxin + H2O (R07561, EC 1.14.15.24). Catalysed by beta-carotene 3-hydroxylase: EI546_03765.
  Links 3'-Hydroxyechinenone and Adonixanthin. 3'-Hydroxyechinenone + 2 Reduced ferredoxin + H+ + Oxygen <=> Adonixanthin + 2 Oxidized ferredoxin + H2O (R07569, EC 1.14.15.24). Catalysed by beta-carotene 3-hydroxylase: EI546_03765.
  Echinenone <=> 3-Hydroxyechinenone. Echinenone + 2 Reduced ferredoxin + H+ + Oxygen <=> 3-Hydroxyechinenone + 2 Oxidized ferredoxin + H2O (R07562, EC 1.14.15.24). Catalysed by beta-carotene 3-hydroxylase: EI546_03765.
  3-Hydroxyechinenone <=> Adonixanthin. 3-Hydroxyechinenone + 2 Reduced ferredoxin + H+ + Oxygen <=> Adonixanthin + 2 Oxidized ferredoxin + H2O (R07570, EC 1.14.15.24). Catalysed by beta-carotene 3-hydroxylase: EI546_03765.
  Fe-coproporphyrin III <=> Coproporphyrin III. Fe-coproporphyrin III + 2 H+ <=> Coproporphyrin III + Fe2+ (R11329, EC 4.99.1.9). Catalysed by protoporphyrin/coproporphyrin ferrochelatase: EI546_10390.
  Aminofructose 6-phosphate <=> Iminoerythrose 4-phosphate. Aminofructose 6-phosphate + D-Ribose 5-phosphate <=> Iminoerythrose 4-phosphate + Sedoheptulose 7-phosphate (R06590, EC 2.2.1.1). Catalysed by transketolase: EI546_06780, EI546_06785, tkt.
  AMP <=> ADP. ATP + AMP <=> 2 ADP (R00127, EC 2.7.4.3). Catalysed by adenylate kinase: EI546_08060.
  IMP <=> 1-(5'-Phosphoribosyl)-5-formamido-4-imidazolecarboxamide. IMP + H2O <=> 1-(5'-Phosphoribosyl)-5-formamido-4-imidazolecarboxamide (R01127, EC 3.5.4.10). Catalysed by phosphoribosylaminoimidazolecarboxamide formyltransferase / IMP cyclohydrolase: purH (EI546_07855).
  IMP <=> Xanthosine 5'-phosphate. IMP + NAD+ + H2O <=> Xanthosine 5'-phosphate + NADH + H+ (R01130, EC 1.1.1.205). Catalysed by IMP dehydrogenase: guaB (EI546_05075).
  Xanthosine 5'-phosphate <=> Xanthosine. Xanthosine 5'-phosphate + H2O <=> Xanthosine + Orthophosphate (R02719, EC 3.1.3.5). Catalysed by 5'/3'-nucleotidase: surE (EI546_07900).
  Xanthosine <=> Xanthine. Xanthosine + Orthophosphate <=> Xanthine + alpha-D-Ribose 1-phosphate (R02297, EC 2.4.2.1). Catalysed by purine-nucleoside phosphorylase: EI546_14050; purine-nucleoside phosphorylase: deoD (EI546_01655).
  L-Asparagine <=> L-Aspartate. L-Asparagine + H2O <=> L-Aspartate + Ammonia (R00485, EC 3.5.1.1). Catalysed by L-asparaginase: EI546_12610; L-asparaginase / beta-aspartyl-peptidase: EI546_12035, EI546_12795.
  Sulfate <=> Adenylyl sulfate. ATP + Sulfate <=> Diphosphate + Adenylyl sulfate (R00529, EC 2.7.7.4). Catalysed by sulfate adenylyltransferase subunit 1: EI546_06020; sulfate adenylyltransferase subunit 2: cysD (EI546_06025).
  L-Asparagine <=> L-Aspartate. ATP + L-Aspartate + L-Glutamine + H2O <=> AMP + Diphosphate + L-Asparagine + L-Glutamate (R00578, EC 6.3.5.4). Catalysed by asparagine synthase (glutamine-hydrolysing): asnB (EI546_10855).
  Ethanol <=> Acetaldehyde. Ethanol + NADP+ <=> Acetaldehyde + NADPH + H+ (R00746, EC 1.1.1.2). Catalysed by alcohol dehydrogenase (NADP+): EI546_02120; alcohol dehydrogenase (NADP+): EI546_00600.
  5-Phosphoribosylamine <=> 5-Phospho-alpha-D-ribose 1-diphosphate. 5-Phosphoribosylamine + Diphosphate + L-Glutamate <=> L-Glutamine + 5-Phospho-alpha-D-ribose 1-diphosphate + H2O (R01072, EC 2.4.2.14). Catalysed by amidophosphoribosyltransferase: EI546_12170.
  L-Leucine <=> 4-Methyl-2-oxopentanoate. L-Leucine + H2O + NAD+ <=> 4-Methyl-2-oxopentanoate + Ammonia + NADH + H+ (R01088, EC 1.4.1.9). Catalysed by leucine dehydrogenase: EI546_00310.
  L-Leucine <=> 4-Methyl-2-oxopentanoate. L-Leucine + 2-Oxoglutarate <=> 4-Methyl-2-oxopentanoate + L-Glutamate (R01090, EC 2.6.1.42). Catalysed by branched-chain amino acid aminotransferase: EI546_04180, EI546_09180.
  Butanoyl-CoA <=> Crotonoyl-CoA. Butanoyl-CoA + FAD <=> FADH2 + Crotonoyl-CoA (R01175, EC 1.3.8.7). Catalysed by acyl-CoA dehydrogenase: EI546_01920.
  N-Acetylornithine <=> N-Acetyl-L-glutamate 5-semialdehyde. N-Acetylornithine + 2-Oxoglutarate <=> N-Acetyl-L-glutamate 5-semialdehyde + L-Glutamate (R02283, EC 2.6.1.11). Catalysed by acetylornithine/N-succinyldiaminopimelate aminotransferase: EI546_02650.
  Prunasin <=> Mandelonitrile. Prunasin + H2O <=> Mandelonitrile + D-Glucose (R02558, EC 3.2.1.21). Catalysed by beta-glucosidase: EI546_03570.
  Prunasin <=> Amygdalin. Prunasin + D-Glucose <=> Amygdalin + H2O (R02985, EC 3.2.1.21). Catalysed by beta-glucosidase: EI546_03570.
  (S)-3-Hydroxybutanoyl-CoA <=> Crotonoyl-CoA. (S)-3-Hydroxybutanoyl-CoA <=> Crotonoyl-CoA + H2O (R03026, EC 4.2.1.150). Catalysed by short-chain-enoyl-CoA hydratase: EI546_10360.
  (S)-2-Methylbutanoyl-CoA <=> 2-Methylbut-2-enoyl-CoA. (S)-2-Methylbutanoyl-CoA + Acceptor <=> 2-Methylbut-2-enoyl-CoA + Reduced acceptor (R03172, EC 1.3.8.7). Catalysed by acyl-CoA dehydrogenase: EI546_01920.
  5-Phosphoribosylamine <=> 5'-Phosphoribosylglycinamide. ATP + 5-Phosphoribosylamine + Glycine <=> ADP + Orthophosphate + 5'-Phosphoribosylglycinamide (R04144, EC 6.3.4.13). Catalysed by phosphoribosylamine---glycine ligase: purD (EI546_10805).
  5'-Phosphoribosylglycinamide <=> 5'-Phosphoribosyl-N-formylglycinamide. 10-Formyltetrahydrofolate + 5'-Phosphoribosylglycinamide <=> Tetrahydrofolate + 5'-Phosphoribosyl-N-formylglycinamide (R04325, EC 2.1.2.2). Catalysed by phosphoribosylglycinamide formyltransferase 1: EI546_05875, purN (EI546_12155).
  5'-Phosphoribosyl-N-formylglycinamide <=> 2-(Formamido)-N1-(5'-phosphoribosyl)acetamidine. ATP + 5'-Phosphoribosyl-N-formylglycinamide + L-Glutamine + H2O <=> ADP + Orthophosphate + 2-(Formamido)-N1-(5'-phosphoribosyl)acetamidine + L-Glutamate (R04463, EC 6.3.5.3). Catalysed by phosphoribosylformylglycinamidine synthase: EI546_07200.
  2-(Formamido)-N1-(5'-phosphoribosyl)acetamidine <=> Aminoimidazole ribotide. ATP + 2-(Formamido)-N1-(5'-phosphoribosyl)acetamidine <=> ADP + Orthophosphate + Aminoimidazole ribotide (R04208, EC 6.3.3.1). Catalysed by phosphoribosylformylglycinamidine cyclo-ligase: EI546_04290.
  Aminoimidazole ribotide <=> 5-Carboxyamino-1-(5-phospho-D-ribosyl)imidazole. ATP + Aminoimidazole ribotide + HCO3- <=> ADP + Orthophosphate + 5-Carboxyamino-1-(5-phospho-D-ribosyl)imidazole (R07404, EC 6.3.4.18). Catalysed by 5-(carboxyamino)imidazole ribonucleotide synthase: purK (EI546_08260).
  5-Carboxyamino-1-(5-phospho-D-ribosyl)imidazole <=> 1-(5-Phospho-D-ribosyl)-5-amino-4-imidazolecarboxylate (R07405, EC 5.4.99.18). Catalysed by 5-(carboxyamino)imidazole ribonucleotide mutase: purE (EI546_08270).
  1-(5-Phospho-D-ribosyl)-5-amino-4-imidazolecarboxylate <=> 1-(5'-Phosphoribosyl)-5-amino-4-(N-succinocarboxamide)-imidazole. ATP + 1-(5-Phospho-D-ribosyl)-5-amino-4-imidazolecarboxylate + L-Aspartate <=> ADP + Orthophosphate + 1-(5'-Phosphoribosyl)-5-amino-4-(N-succinocarboxamide)-imidazole (R04591, EC 6.3.2.6). Catalysed by phosphoribosylaminoimidazole-succinocarboxamide synthase: EI546_05435.
  1-(5'-Phosphoribosyl)-5-amino-4-(N-succinocarboxamide)-imidazole <=> 1-(5'-Phosphoribosyl)-5-amino-4-imidazolecarboxamide. 1-(5'-Phosphoribosyl)-5-amino-4-(N-succinocarboxamide)-imidazole <=> Fumarate + 1-(5'-Phosphoribosyl)-5-amino-4-imidazolecarboxamide (R04559, EC 4.3.2.2). Catalysed by adenylosuccinate lyase: EI546_15710.
  1-(5'-Phosphoribosyl)-5-amino-4-imidazolecarboxamide <=> 1-(5'-Phosphoribosyl)-5-formamido-4-imidazolecarboxamide. 10-Formyltetrahydrofolate + 1-(5'-Phosphoribosyl)-5-amino-4-imidazolecarboxamide <=> Tetrahydrofolate + 1-(5'-Phosphoribosyl)-5-formamido-4-imidazolecarboxamide (R04560, EC 2.1.2.3). Catalysed by phosphoribosylaminoimidazolecarboxamide formyltransferase / IMP cyclohydrolase: purH.
  2-Octaprenyl-6-methoxy-1,4-benzoquinone <=> 2-Octaprenyl-3-methyl-6-methoxy-1,4-benzoquinone. 2-Octaprenyl-6-methoxy-1,4-benzoquinone + S-Adenosyl-L-methionine <=> 2-Octaprenyl-3-methyl-6-methoxy-1,4-benzoquinone + S-Adenosyl-L-homocysteine (R04990). Catalysed by demethylmenaquinone methyltransferase / 2-methoxy-6-polyprenyl-1,4-benzoquinol methylase: ubiE.
  (S)-3-Methyl-2-oxopentanoic acid + Enzyme N6-(lipoyl)lysine <=> [Dihydrolipoyllysine-residue (2-methylpropanoyl)transferase] S-(2-methylbutanoyl)dihydrolipoyllysine + CO2 (R04225, EC 1.2.4.4). Catalysed by 2-oxoisovalerate dehydrogenase E1 component: EI546_04010, EI546_14230.
  Prephytoene diphosphate <=> all-trans-Phytoene + Diphosphate (R07270, EC 2.5.1.32). Catalysed by 15-cis-phytoene synthase: EI546_03780.
  Enzyme N6-(dihydrolipoyl)lysine + NAD+ <=> Enzyme N6-(lipoyl)lysine + NADH + H+ (R07618, EC 1.8.1.4). Catalysed by dihydrolipoyl dehydrogenase: lpdA.

Modules complete in this genome
  C10-C20 isoprenoid biosynthesis, bacteria (M00364)
  Heme biosynthesis, plants and bacteria, glutamate => heme (M00121)
  Lycopene biosynthesis, geranylgeranyl-PP => lycopene (M00097)
  dTDP-L-Rha biosynthesis, Glc-1P => dTDP-L-Rha (M00793)
